Phosphatidylethanolamine Biosynthesis PE(18:4(6Z,9Z,12Z,15Z)/18:0) (SMP0015379, PW016251)

Organism: Homo sapiens
Category: Metabolite Pathway / Metabolic

Summary:
Phosphatidylethanolamines (PE) are a class of phospholipids that incorporate a phosphoric acid headgroup into a diacylglycerol backbone. They are the second most abundant phospholipid in eukaryotic cell membranes, and contrary to phosphatidylcholine, it is concentrated with phosphatidylserine in the cell membrane's inner leaflet. In Homo sapiens, there exist two phosphatidylethanolamine biosynthesis pathways. In the visualization, all enzymes that are dark green in colour are membrane-localized. The first pathway synthesizes phosphatidylethanolamine from ethanolamine via the Kennedy pathway. First, the cytosol-localized enzyme choline/ethanolamine kinase catalyzes the conversion of choline into phosphocholine. Second, choline-phosphate cytidylyltransferase, localized to the endoplasmic reticulum membrane, catalyzes the conversion of phosphocholine to CDP-choline. Last, choline/ethanolaminephosphotransferase catalyzes phosphatidylcholine biosynthesis from CDP-choline. It requires either magnesium or manganese ions as cofactors. Phosphatidylethanolamine is also synthesized from phosphatidylserine at the mitochondrial inner membrane by phosphatidylserine decarboxylase. Phosphatidylserine, itself, is synthesized using a base-exchange reaction with phosphatidylcholine. This reaction is catalyzed by phosphatidylserine synthase which is located in the endoplasmic reticulum membrane.

Reactions:
1. Ethanolamine + Adenosine triphosphate => Adenosine diphosphate + Hydrogen Ion + O-Phosphoethanolamine; catalyst: Choline kinase alpha (CHKA); EC 2.7.1.82
2. Cytidine triphosphate + O-Phosphoethanolamine => CDP-Ethanolamine + Pyrophosphate; catalyst: Ethanolamine-phosphate cytidylyltransferase (PCYT2); EC 2.7.7.14
3. CDP-Ethanolamine + DG(18:4(6Z,9Z,12Z,15Z)/18:0/0:0) => Cytidine monophosphate + PE(18:4(6Z,9Z,12Z,15Z)/18:0); catalyst: Choline/ethanolaminephosphotransferase 1 (CEPT1)
4. L-Serine + PC(18:4(6Z,9Z,12Z,15Z)/18:0) => Choline + PS(18:4(6Z,9Z,12Z,15Z)/18:0); catalyst: Phosphatidylserine synthase 1 (PTDSS1); EC 2.7.8.-
5. PS(18:4(6Z,9Z,12Z,15Z)/18:0) => PE(18:4(6Z,9Z,12Z,15Z)/18:0) + Carbon dioxide; catalyst: Phosphatidylserine decarboxylase proenzyme (PISD)

Linked pathways:
Phosphatidylcholine Biosynthesis via PC(18:4(6Z,9Z,12Z,15Z)/18:0)

Proteins:
Phosphatidylserine synthase 1 (PTDSS1, P48651); Phosphatidylserine decarboxylase proenzyme (PISD, Q9UG56); Ethanolamine-phosphate cytidylyltransferase (PCYT2, Q99447); Choline/ethanolaminephosphotransferase 1 (CEPT1, Q9Y6K0); Choline kinase alpha (CHKA, P35790)

Metabolites:
Adenosine diphosphate; Adenosine triphosphate; CDP-Ethanolamine; Carbon dioxide; Choline; Cytidine monophosphate; Cytidine triphosphate; DG(18:4(6Z,9Z,12Z,15Z)/18:0/0:0); Ethanolamine; Hydrogen Ion; L-Serine; O-Phosphoethanolamine; PC(18:4(6Z,9Z,12Z,15Z)/18:0); PE(18:4(6Z,9Z,12Z,15Z)/18:0); PS(18:4(6Z,9Z,12Z,15Z)/18:0); Pyrophosphate

References:
PMID 22791820, PMID 10893425, PMID 19915674, PMID 1618328, PMID 16554811, PMID 15489334, PMID 9083101, PMID 14702039